568703.30 (emmamglass/ProbioticsAndWomensHealth): Histidine metabolism
Organism: Lacticaseibacillus rhamnosus GG
11 reactions and 14 genes.
The model file names no subsystems; reactions are grouped by the subsystem or pathway that their identifiers have in BiGG, VMH, KEGG or MetaCyc, so a group may be only a fragment of its pathway.
Gene identifiers with a prefix, such as lrh:LGG_01445, appear to be sequence matches in KEGG and can belong to other species.

reaction | equation | compartment | EC | gene rule | PMID
rxn19213_c: Phosphoribosyladenosine Triphosphate:Pyrophosphate Phosphoribosyltransferase | ATP + PRPP => Phosphoribosyl-ATP + PPi + H+ | cytosol | 2.4.2.17 | lrh:LGG_01445 or lrh:LGG_01444 | -
rxn19898_c: Phosphoribosyl-Atp Pyrophosphatase | H2O + Phosphoribosyl-ATP => PPi + 2 H+ + Phosphoribosyl-AMP | cytosol | 3.6.1.31 | lrh:LGG_01436 | -
rxn30697_c: 1-(5-phospho-D-ribosyl)-AMP 1,6-hydrolase | Phosphoribosyl-AMP + H2O <=> phosphoribosylformiminoaicar-phosphate | cytosol | 3.5.4.19 | lrh:LGG_01437 | -
rxn20608_c: 1-(5-Phosphoribosyl)-5-[(5-Phosphoribosylamino)Methylideneamino]Imidazole-4-Carboxamide Ketol-Isomerase | phosphoribosylformiminoaicar-phosphate <=> phosphoribulosylformimino-AICAR-phosphate | cytosol | 5.3.1.16 | lrh:LGG_01439 | -
rxn19830_c: GLUTAMIDOTRANS-RXN | phosphoribulosylformimino-AICAR-phosphate + L-Glutamine => D-erythro-imidazol-glycerol-phosphate + L-Glutamate + H+ + AICAR | cytosol | 2.4.2.-, 4.1.3.-, 4.3.2.10 | lrh:LGG_01438 or lrh:LGG_01440 | -
rxn38148_c: 5-Amino-2-oxopentanoate:2-oxoglutarate aminotransferase | imidazole acetol-phosphate + L-Glutamate <=> L-histidinol-phosphate + 2-Oxoglutarate | cytosol | 2.6.1.9 | lrh:LGG_01435 or lrh:LGG_01446 or cku:UL82_00420 | -
rxn30698_c: HISTIDPHOS-RXN | H2O + L-histidinol-phosphate => Phosphate + L-Histidinol | cytosol | 3.1.3.15 | lrh:LGG_01223 | -
rxn19896_c: Histidinol dehydrogenase | L-Histidinol + NAD <=> NADH + H+ + L-Histidinal | cytosol | 1.1.1.23 | lrh:LGG_01443 | -
rxn19892_c: Histidinal dehydrogenase | L-Histidinal + H2O + NAD <=> L-Histidine + NADH + 2 H+ | cytosol | 1.1.1.23 | lrh:LGG_01443 | -
rxn00375_c: N-Formyl-L-glutamate amidohydrolase | N-Formyl-L-glutamate + H2O <=> L-Glutamate + Formate | cytosol | 3.5.1.68 | eav:EH197_03965 | -
rxn30708_c: D-erythro-1-(Imidazol-4-yl)glycerol 3-phosphate hydro-lyase | D-erythro-imidazol-glycerol-phosphate => H2O + imidazole acetol-phosphate | cytosol | 4.2.1.19 | lrh:LGG_01441 | -